GECKO model of The Consensus Genome-Scale Metabolic Model of Yeast (SchubertP/DeleteriousGenes): Biotin metabolism
Organism: Saccharomyces cerevisiae S288C
8 reactions and 4 genes.

1. 8-amino-7-oxononanoate synthase
   H+ + L-alanine + pimeloyl-CoA => 8-amino-7-oxononanoate + CO2 + CoA  (cytoplasm)
   Evidence: PMID 16269718

2. adenosylmethionine-8-amino-7-oxononanoate transaminase, EC 2.6.1.62
   8-amino-7-oxononanoate + S-adenosyl-L-methionine + 1.31563 Adenosylmethionine-8-amino-7-oxononanoate aminotransferase => 7,8-diaminononanoate + S-adenosyl-4-methylthio-2-oxobutanoate  (cytoplasm)
   Genes: BIO3

3. adenosylmethionine-8-amino-7-oxononanoate transaminase (rev), EC 2.6.1.62
   7,8-diaminononanoate + S-adenosyl-4-methylthio-2-oxobutanoate + 1.31563 Adenosylmethionine-8-amino-7-oxononanoate aminotransferase => 8-amino-7-oxononanoate + S-adenosyl-L-methionine  (cytoplasm)
   Genes: BIO3

4. dethiobiotin synthase, EC 6.3.3.3
   7,8-diaminononanoate + ATP + CO2 + 1.56936 Dethiobiotin synthetase => ADP + dethiobiotin + 3 H+ + phosphate  (cytoplasm)
   Genes: BIO4

5. biotin synthase, EC 2.8.1.6
   dethiobiotin + polysulphur + 0.492791 Biotin synthase, mitochondrial => biotin  (cytoplasm)
   Genes: BIO2

6. biotin-[acetyl-CoA-carboxylase] ligase, EC 6.3.4.-, 6.3.4.10, 6.3.4.11, 6.3.4.15, 6.3.4.9
   ATP + biotin + H+ + 1.0915 Biotin--protein ligase => biotinyl-5'-AMP + diphosphate  (cytoplasm)
   Genes: BPL1
   Evidence: PMID 9688262

7. biotin synthase (rev), EC 2.8.1.6
   biotin + 0.492791 Biotin synthase, mitochondrial => dethiobiotin + polysulphur  (cytoplasm)
   Genes: BIO2

8. dethiobiotin synthase (rev), EC 6.3.3.3
   ADP + dethiobiotin + 3 H+ + phosphate + 1.56936 Dethiobiotin synthetase => 7,8-diaminononanoate + ATP + CO2  (cytoplasm)
   Genes: BIO4